Achromobacter xylosoxidans GCA_034424905.1 (cristalzucsd/Achromobacter_xylosoxidans): Alanine and Aspartate Metabolism
Organism: Achromobacter xylosoxidans
9 reactions and 8 genes.
The model file names no subsystems; reactions are grouped by the subsystem or pathway that their identifiers have in BiGG, VMH, KEGG or MetaCyc, so a group may be only a fragment of its pathway.

reaction | equation | compartment | EC | gene rule | PMID
Alanine racemase | L-Alanine <-> D-Alanine | cytoplasm | 5.1.1.1 | G_MDZ5624428__46__1 [MDZ5624428.1] or G_MDZ5624191__46__1 [MDZ5624191.1] | -
D-Amino acid dehydrogenase | H2O + D-Alanine + FAD -> FADH2 + Ammonium + Pyruvate | cytoplasm | 1.4.99.1 | G_MDZ5627545__46__1 [MDZ5627545.1] | -
L-alanine transaminase | 2-Oxoglutarate + L-Alanine <-> L-Glutamate + Pyruvate | cytoplasm | 2.6.1.2 | G_MDZ5625504__46__1 [MDZ5625504.1] | -
Aspartate transaminase | 2-Oxoglutarate + L-Aspartate <-> L-Glutamate + Oxaloacetate | cytoplasm | 2.6.1.1 | G_MDZ5624052__46__1 [MDZ5624052.1] or G_MDZ5624052__46__1 [MDZ5624052.1] | -
L-asparaginase | H2O + L-Asparagine -> Ammonium + L-Aspartate | periplasm | 3.5.1.38, 3.5.5.4, 3.5.1.1 | G_MDZ5627187__46__1 [MDZ5627187.1] | -
L-asparaginase | H2O + L-Asparagine -> L-Aspartate + Ammonium | cytoplasm | 3.5.1.38, 3.5.5.4, 3.5.1.1 | G_MDZ5627187__46__1 [MDZ5627187.1] | -
Asparagine synthetase | L-Aspartate + Ammonium + ATP -> H+ + Diphosphate + AMP + L-Asparagine | cytoplasm | 6.3.1.1, 6.3.5.4 | G_MDZ5626021__46__1 [MDZ5626021.1] | -
Asparagine synthase (glutamine-hydrolysing) | L-Aspartate + ATP + L-Glutamine + H2O -> H+ + Diphosphate + L-Glutamate + AMP + L-Asparagine | cytoplasm | 6.3.5.4 | G_MDZ5626021__46__1 [MDZ5626021.1] | -
L-aspartase | L-Aspartate -> Ammonium + Fumarate | cytoplasm | 4.3.1.1 | G_MDZ5623750__46__1 [MDZ5623750.1] | -

Genes: G_MDZ5624428__46__1, G_MDZ5624191__46__1, G_MDZ5625504__46__1, G_MDZ5624052__46__1, G_MDZ5627187__46__1, G_MDZ5626021__46__1, G_MDZ5627545__46__1, G_MDZ5623750__46__1